iNV706 (Fxe/biomodels): genome-scale metabolic model of an organism or community that the file does not name
File iNV706.xml in the GitHub repository Fxe/biomodels.

The model has 705 reactions, 640 metabolites and 667 genes. Metabolites by compartment: cytosol 515, extracellular space 106, cell 19.
The model file names no subsystems; reactions are grouped by the subsystem or pathway that their identifiers have in BiGG, VMH, KEGG or MetaCyc, so a group may be only a fragment of its pathway.

Subsystems (reactions, genes):
- Reactions with no subsystem: 252, 178
- Transport: 93, 177
- Nucleotide Salvage Pathway: 48, 29
- Cofactor and Prosthetic Group Biosynthesis: 34, 34
- Alternate Carbon Metabolism: 26, 31
- Transport, extracellular: 23, 16
- Purine and Pyrimidine Biosynthesis: 19, 21
- tRNA charging: 18, 23
- Cell Envelope Biosynthesis: 18, 23
- Glycolysis / Gluconeogenesis: 14, 25
- Threonine and Lysine Metabolism: 12, 11
- Folate Metabolism: 9, 8
- Arginine and proline metabolism: 8, 8
- Transport, Vacuolar: 8, 6
- Tyrosine, Tryptophan, and Phenylalanine Metabolism: 7, 6
- Glycerophospholipid metabolism: 7, 5
- Pyruvate metabolism: 7, 13
- Exchange and demand reactions: 7, 0
- Pentose phosphate pathway: 7, 5
- Methionine Metabolism: 6, 7
- Valine, leucine, and isoleucine metabolism: 6, 6
- Alanine and Aspartate Metabolism: 3, 4
- Sterol Biosynthesis: 3, 4
- Amino Acid Metabolism: 3, 1
- Nucleotide Metabolism: 3, 5
- Purine metabolism: 3, 2
- ATP-driven transport: 3, 4
- Nucleotide interconversion: 3, 2
- Purine synthesis: 3, 5
- Glycine and Serine Metabolism: 2, 6
- Methionine and cysteine metabolism: 2, 2
- Glycerolipid metabolism: 2, 4
- Vitamins and Cofactor Biosynthesis: 2, 2
- Thiamine metabolism: 2, 3
- Nucleotides and nucleic acids: 2, 3
- Amino acids and related molecules: 2, 1
- Butanoate metabolism: 2, 2
- Anaplerotic Reactions: 2, 2
- Cysteine Metabolism: 2, 3
- Histidine metabolism: 1, 2
- Glyoxylate Metabolism: 1, 1
- Tetrahydramethanopterin Biosynthesis: 1, 1
- ROS Detoxification: 1, 1
- Folate biosynthesis: 1, 1
- Nicotinate and nicotinamide metabolism: 1, 1
- Membrane Lipid Metabolism: 1, 4
- Cholesterol metabolism: 1, 0
- TCA cycle: 1, 1
- NAD Metabolism: 1, 1
- Glutamate metabolism;Nitrogen metabolism: 1, 1
- PEP-dependent transporter: 1, 6
- Nitrogen metabolism: 1, 3
- Oxidative Phosphorylation: 1, 3
- Starch and sucrose metabolism: 1, 1
- Glutamate metabolism;Nitrogen metabolism;Arginine and proline metabolism: 1, 1
- Biomass and maintenance functions: 1, 0
- Peptidoglycan Metabolism: 1, 2
- Galactose metabolism: 1, 1
- COA SYNTHESIS: 1, 1
- Glutamate metabolism: 1, 1
- Phenylalanine metabolism: 1, 0
- Pyrimidine metabolism: 1, 1
- Transport, Inner Membrane: 1, 14
- Teichoic acid biosynthesis: 1, 1
- Glutathione metabolism: 1, 1
- Membrane bioenergetics: 1, 4
- Citric Acid Cycle: 1, 3
- Transport, Peroxisomal: 1, 0
- Respiration: 1, 2
- Central Metabolism: 1, 0
- Carbohydrate Metabolism: 1, 1

Biomass reaction biomass equation LPL specific: 0.1294 CPS_EFA + 0.000617 DNA_LPL + 0.00013 LTA_EFA + 1e-05 PreZ + 0.1462 PG_EFA + 0.00243 PROT_LPL_v6_0 + 0.002784 RNA_LPL + 0.01378 WTA_EFA + 26.5 ATP + 1e-05 Biotin + 1.8e-05 clpn_LPL + 0.0002 Coenzyme A + 26.5 H2O + 0.000164 alapg_LPL + 0.0002 Nicotinamide adenine dinucleotide + 0.000625 pg_LPL + 1e-06 Pyridoxal 5'-phosphate + 1e-05 5,6,7,8-Tetrahydrofolate + 1e-05 Thiamine diphosphate + 0.0002 Undecaprenyl diphosphate => 26.5 ADP + 26.5 H+ + 26.5 Phosphate

Biomass reaction protein synthesis_LPL belonging to biomass version 6.0: 0.125 L-Alanyl-tRNA(Ala) + 0.04 L-Arginyl-tRNA(Arg) + 0.06 L-Asparaginyl-tRNA(Asn) + 0.06 L-Aspartyl-tRNA(Asp) + 0.306 ATP + 0.011 L-Cysteinyl-tRNA(Cys) + 0.083 L-Glutaminyl-tRNA(Gln) + 0.023 L-Glutamyl-tRNA(Glu) + 0.084 Glycyl-tRNA(Gly) + 2 GTP + 2.306 H2O + 0.017 L-Histidyl-tRNA(His) + 0.043 L-Isoleucyl-tRNA(Ile) + 0.078 L-Leucyl-tRNA(Leu) + 0.066 L-Lysine-tRNA (Lys) + 0.022 L-Methionyl-tRNA (Met) + 0.034 L-Phenylalanyl-tRNA(Phe) + 0.04 L-Prolyl-tRNA(Pro) + 0.056 L-Seryl-tRNA(Ser) + 0.064 L-Threonyl-tRNA(Thr) + 0.006 L-Tryptophanyl-tRNA(Trp) + 0.028 L-Tyrosyl-tRNA(Tyr) + 0.06 L-Valyl-tRNA(Val) => 0.001 PROT_LPL_v6_0 + 0.306 ADP + 2 GDP + 2.306 H+ + 2.306 Phosphate + 0.125 TRNA(Ala) + 0.04 TRNA(Arg) + 0.06 TRNA Asn C10H17O10PR2 + 0.06 TRNA(Asp) + 0.011 TRNA(Cys) + 0.106 TRNA (Glu) + 0.084 TRNA(Gly) + 0.017 TRNA(His) + 0.043 TRNA(Ile) + 0.078 TRNA(Leu) + 0.066 TRNA(Lys) + 0.022 TRNA(Met) + 0.034 TRNA(Phe) + 0.04 TRNA(Pro) + 0.056 TRNA(Ser) + 0.064 TRNA(Thr) + 0.006 TRNA(Trp) + 0.028 TRNA(Tyr) + 0.06 TRNA(Val)